blankName (saracardoso/Metabolic_Models): Transport reactions (part 6 of 21)
Organism: Homo sapiens
4034 reactions and 586 genes.

reaction | equation | compartment | EC | gene rule | PMID
MAR05895 | histidine [cytosol] + Na+ [extracellular] + threonine [extracellular] => histidine [extracellular] + Na+ [cytosol] + threonine [cytosol] | several | - | SLC7A6 | 14770309, 14770310
MAR05965 | histidine [extracellular] + proline [cytosol] => histidine [cytosol] + proline [extracellular] | several | - | SLC7A9 and SLC7A6 and SLC3A1 | 14770309, 14770310
MAR05905 | histidine [cytosol] + isoleucine [extracellular] + Na+ [extracellular] => histidine [extracellular] + isoleucine [cytosol] + Na+ [cytosol] | several | - | SLC7A6 | 14770309, 14770310
MAR05966 | asparagine [cytosol] + histidine [extracellular] => asparagine [extracellular] + histidine [cytosol] | several | - | SLC7A9 and SLC7A6 and SLC3A1 | 14770309, 14770310
MAR06303 | H+ [cytosol] + histidine [cytosol] + lysine [mitochondria] => H+ [mitochondria] + histidine [mitochondria] + lysine [cytosol] | several | - | SLC25A2 | 14598172
MAR06304 | histidine [mitochondria] + lysine [cytosol] + H+ [inner mitochondria] => H+ [mitochondria] + histidine [cytosol] + lysine [mitochondria] | several | - | SLC25A2 | 14598172
MAR06313 | H+ [cytosol] + histidine [cytosol] + ornithine [mitochondria] => H+ [mitochondria] + histidine [mitochondria] + ornithine [cytosol] | several | - | SLC25A15 or SLC25A2 | 14598172 Closed in the default model.
MAR06314 | histidine [mitochondria] + ornithine [cytosol] + H+ [inner mitochondria] => H+ [mitochondria] + histidine [cytosol] + ornithine [mitochondria] | several | - | SLC25A15 or SLC25A2 | 14598172 Closed in the default model.
MAR06325 | histidine [cytosol] + H+ [inner mitochondria] => H+ [mitochondria] + histidine [mitochondria] | several | - | SLC25A2 | -
MAR06326 | histidine [mitochondria] + H+ [inner mitochondria] => H+ [mitochondria] + histidine [cytosol] | several | - | SLC25A2 | 14598172, 8132483
MAR05105 | H+ [cytosol] + ornithine [mitochondria] => H+ [mitochondria] + ornithine [cytosol] | several | - | SLC25A15 or SLC25A2 | 14598172, 8132483 Closed in the default model.
MAR05854 | Na+ [extracellular] + ornithine [cytosol] + tryptophan [extracellular] => Na+ [cytosol] + ornithine [extracellular] + tryptophan [cytosol] | several | - | SLC7A6 | 14770309, 14770310
MAR05940 | alanine [cytosol] + ornithine [extracellular] => alanine [extracellular] + ornithine [cytosol] | several | - | SLC7A9 and SLC7A6 and SLC3A1 | 14770309, 14770310
MAR05859 | Na+ [extracellular] + ornithine [cytosol] + phenylalanine [extracellular] => Na+ [cytosol] + ornithine [extracellular] + phenylalanine [cytosol] | several | - | SLC7A6 | 14770309, 14770310
MAR05941 | glutamine [cytosol] + ornithine [extracellular] => glutamine [extracellular] + ornithine [cytosol] | several | - | SLC7A9 and SLC7A6 and SLC3A1 | 14770309, 14770310
MAR05864 | Na+ [extracellular] + ornithine [cytosol] + tyrosine [extracellular] => Na+ [cytosol] + ornithine [extracellular] + tyrosine [cytosol] | several | - | SLC7A6 | 14770309, 14770310
MAR05942 | ornithine [extracellular] + serine [cytosol] => ornithine [cytosol] + serine [extracellular] | several | - | SLC7A9 and SLC7A6 and SLC3A1 | 14770309, 14770310
MAR05874 | leucine [extracellular] + Na+ [extracellular] + ornithine [cytosol] => leucine [cytosol] + Na+ [cytosol] + ornithine [extracellular] | several | - | SLC7A6 | 14770309, 14770310
MAR05526 | leucine [cytosol] + tryptophan [extracellular] => leucine [extracellular] + tryptophan [cytosol] | several | - | SLC7A5 | 14770309, 14770310 Closed in the default model.
MAR05725 | leucine [extracellular] + Na+ [extracellular] + serine [cytosol] => leucine [cytosol] + Na+ [cytosol] + serine [extracellular] | several | - | SLC7A6 | 14770309, 14770310
MAR05543 | leucine [cytosol] + tyrosine [extracellular] => leucine [extracellular] + tyrosine [cytosol] | several | - | SLC7A5 | 14770309, 14770310 Closed in the default model.
MAR05726 | leucine [extracellular] + methionine [cytosol] + Na+ [extracellular] => leucine [cytosol] + methionine [extracellular] + Na+ [cytosol] | several | - | SLC7A6 | 14770309, 14770310
MAR05557 | leucine [cytosol] + proline [extracellular] => leucine [extracellular] + proline [cytosol] | several | - | SLC7A5 | 14770309, 14770310 Closed in the default model.
MAR05727 | leucine [extracellular] + Na+ [extracellular] + tryptophan [cytosol] => leucine [cytosol] + Na+ [cytosol] + tryptophan [extracellular] | several | - | SLC7A6 | 14770309, 14770310
MAR05559 | leucine [cytosol] + valine [extracellular] => leucine [extracellular] + valine [cytosol] | several | - | SLC7A5 | 14770309, 14770310 Closed in the default model.
MAR05728 | leucine [extracellular] + Na+ [extracellular] + phenylalanine [cytosol] => leucine [cytosol] + Na+ [cytosol] + phenylalanine [extracellular] | several | - | SLC7A6 | 14770309, 14770310
MAR05560 | leucine [cytosol] + threonine [extracellular] => leucine [extracellular] + threonine [cytosol] | several | - | SLC7A5 | 14770309, 14770310 Closed in the default model.
MAR05729 | leucine [extracellular] + Na+ [extracellular] + tyrosine [cytosol] => leucine [cytosol] + Na+ [cytosol] + tyrosine [extracellular] | several | - | SLC7A6 | 14770309, 14770310
MAR05640 | leucine [cytosol] + Na+ [extracellular] + serine [extracellular] => leucine [extracellular] + Na+ [cytosol] + serine [cytosol] | several | - | SLC7A6 or SLC7A5 | 14770309, 14770310
MAR05731 | leucine [extracellular] + Na+ [extracellular] + proline [cytosol] => leucine [cytosol] + Na+ [cytosol] + proline [extracellular] | several | - | SLC7A6 | 14770309, 14770310
MAR05655 | leucine [cytosol] + methionine [extracellular] + Na+ [extracellular] => leucine [extracellular] + methionine [cytosol] + Na+ [cytosol] | several | - | SLC7A6 or SLC7A5 | 14770309, 14770310
MAR05733 | leucine [extracellular] + Na+ [extracellular] + valine [cytosol] => leucine [cytosol] + Na+ [cytosol] + valine [extracellular] | several | - | SLC7A6 | 14770309, 14770310
MAR05670 | leucine [cytosol] + Na+ [extracellular] + tryptophan [extracellular] => leucine [extracellular] + Na+ [cytosol] + tryptophan [cytosol] | several | - | SLC7A6 or SLC7A5 | 14770309, 14770310
MAR05734 | leucine [extracellular] + Na+ [extracellular] + threonine [cytosol] => leucine [cytosol] + Na+ [cytosol] + threonine [extracellular] | several | - | SLC7A6 | 14770309, 14770310
MAR05685 | leucine [cytosol] + Na+ [extracellular] + phenylalanine [extracellular] => leucine [extracellular] + Na+ [cytosol] + phenylalanine [cytosol] | several | - | SLC7A6 | 14770309, 14770310
MAR09595 | chloride [extracellular] + leucine [extracellular] + 2 Na+ [extracellular] => chloride [cytosol] + leucine [cytosol] + 2 Na+ [cytosol] | several | - | SLC6A9 or SLC6A14 | - Closed in the default model.
MAR05700 | leucine [cytosol] + Na+ [extracellular] + tyrosine [extracellular] => leucine [extracellular] + Na+ [cytosol] + tyrosine [cytosol] | several | - | SLC7A6 | 14770309, 14770310
Transport of L-Kynurenine | leucine [cytosol] + kynurenine [extracellular] <=> kynurenine [cytosol] + leucine [extracellular] | several | 5.1.3.1 | SLC43A1 | -
Transport of L-Kynurenine | kynurenine [extracellular] <=> kynurenine [cytosol] | several | - | SLC43A1 or SLC43A2 | -
Leucine Transport by B0At3 | chloride [extracellular] + leucine [extracellular] + Na+ [extracellular] => chloride [cytosol] + leucine [cytosol] + Na+ [cytosol] | several | - | CLTRN and SLC6A18 | - Closed in the default model.
MAR05746 | leucine [cytosol] + Na+ [extracellular] + proline [extracellular] => leucine [extracellular] + Na+ [cytosol] + proline [cytosol] | several | - | SLC7A6 | 14770309, 14770310
Transport of Methyl-Histidine by System L Transport (Lat1) | leucine [cytosol] + 3-Methylhistidine [extracellular] <=> leucine [extracellular] + 3-Methylhistidine [cytosol] | several | 3.1.1.4 | - | 2506342
Transport of 3-O-Methyldopa | leucine [cytosol] + 3-O-methyldopa [extracellular] <=> 3-O-methyldopa [cytosol] + leucine [extracellular] | several | - | - | 2095572
Transport of 3-Methoxy-Tyrosine into Mitochondrial | 3-O-methyldopa [cytosol] => 3-O-methyldopa [mitochondria] | several | - | - | - Closed in the default model.
Transport of Methyl-Histidine by System N Transport | Na+ [cytosol] + 3-Methylhistidine [cytosol] => Na+ [extracellular] + 3-Methylhistidine [extracellular] | several | 3.1.1.4 | - | 2506342 Closed in the default model.
Transport of Methyl-Histidine by System L Transport (Lat2) | phenylalanine [cytosol] + 3-Methylhistidine [extracellular] => phenylalanine [extracellular] + 3-Methylhistidine [cytosol] | several | 3.1.1.4 | - | 2506342 Closed in the default model.
MAR05513 | methionine [cytosol] + phenylalanine [extracellular] => methionine [extracellular] + phenylalanine [cytosol] | several | - | SLC7A5 | 14770309, 14770310 Closed in the default model.
MAR05650 | methionine [extracellular] + Na+ [extracellular] + serine [cytosol] => methionine [cytosol] + Na+ [cytosol] + serine [extracellular] | several | - | SLC7A6 or SLC7A5 | 14770309, 14770310
MAR05512 | methionine [cytosol] + tryptophan [extracellular] => methionine [extracellular] + tryptophan [cytosol] | several | - | SLC7A5 | 14770309, 14770310 Closed in the default model.
MAR05651 | methionine [extracellular] + Na+ [extracellular] + tryptophan [cytosol] => methionine [cytosol] + Na+ [cytosol] + tryptophan [extracellular] | several | - | SLC7A6 or SLC7A5 | 14770309, 14770310
MAR05514 | methionine [cytosol] + tyrosine [extracellular] => methionine [extracellular] + tyrosine [cytosol] | several | - | SLC7A5 | 14770309, 14770310 Closed in the default model.
MAR05652 | methionine [extracellular] + Na+ [extracellular] + phenylalanine [cytosol] => methionine [cytosol] + Na+ [cytosol] + phenylalanine [extracellular] | several | - | SLC7A6 or SLC7A5 | 14770309, 14770310
MAR05517 | methionine [cytosol] + proline [extracellular] => methionine [extracellular] + proline [cytosol] | several | - | SLC7A5 | 14770309, 14770310 Closed in the default model.
MAR05653 | methionine [extracellular] + Na+ [extracellular] + tyrosine [cytosol] => methionine [cytosol] + Na+ [cytosol] + tyrosine [extracellular] | several | - | SLC7A6 or SLC7A5 | 14770309, 14770310
MAR05519 | methionine [cytosol] + valine [extracellular] => methionine [extracellular] + valine [cytosol] | several | - | SLC7A5 | 14770309, 14770310 Closed in the default model.
MAR05656 | methionine [extracellular] + Na+ [extracellular] + proline [cytosol] => methionine [cytosol] + Na+ [cytosol] + proline [extracellular] | several | - | SLC7A6 or SLC7A5 | 14770309, 14770310
MAR05520 | methionine [cytosol] + threonine [extracellular] => methionine [extracellular] + threonine [cytosol] | several | - | SLC7A5 | 14770309, 14770310 Closed in the default model.
MAR05658 | methionine [extracellular] + Na+ [extracellular] + valine [cytosol] => methionine [cytosol] + Na+ [cytosol] + valine [extracellular] | several | - | SLC7A6 or SLC7A5 | 14770309, 14770310
MAR05635 | methionine [cytosol] + Na+ [extracellular] + serine [extracellular] => methionine [extracellular] + Na+ [cytosol] + serine [cytosol] | several | - | SLC7A6 or SLC7A5 | 14770309, 14770310
MAR05659 | methionine [extracellular] + Na+ [extracellular] + threonine [cytosol] => methionine [cytosol] + Na+ [cytosol] + threonine [extracellular] | several | - | SLC7A6 or SLC7A5 | 14770309, 14770310
MAR05666 | methionine [cytosol] + Na+ [extracellular] + tryptophan [extracellular] => methionine [extracellular] + Na+ [cytosol] + tryptophan [cytosol] | several | - | SLC7A6 or SLC7A5 | 14770309, 14770310
MAR09597 | chloride [extracellular] + methionine [extracellular] + 2 Na+ [extracellular] => chloride [cytosol] + methionine [cytosol] + 2 Na+ [cytosol] | several | - | SLC6A9 or SLC6A14 | - Closed in the default model.
MAR05681 | methionine [cytosol] + Na+ [extracellular] + phenylalanine [extracellular] => methionine [extracellular] + Na+ [cytosol] + phenylalanine [cytosol] | several | - | SLC7A6 | 14770309, 14770310
Methionine Transport by B0At3 | chloride [extracellular] + methionine [extracellular] + Na+ [extracellular] => chloride [cytosol] + methionine [cytosol] + Na+ [cytosol] | several | - | CLTRN and SLC6A18 | - Closed in the default model.
MAR05696 | methionine [cytosol] + Na+ [extracellular] + tyrosine [extracellular] => methionine [extracellular] + Na+ [cytosol] + tyrosine [cytosol] | several | - | SLC7A6 | 14770309, 14770310
MAR05074 | tyrosine [cytosol] => tyrosine [extracellular] | several | - | (SLC7A8 and SLC3A2) or SLC7A2 or SLC7A5 or SLC16A10 or SLC36A1 or SLC7A1 or SLC43A1 or SLC7A7 or SLC7A3 or SLC43A2 | 12930836, 16288981, 911815, 10049700, 10574970, 11389679, 11557028, 11564694, 12824232, 14574404 Closed in the default model.
MAR05318 | Na+ [extracellular] + tyrosine [extracellular] => Na+ [cytosol] + tyrosine [cytosol] | several | - | SLC6A19 or SLC6A14 | - Closed in the default model.
MAR05533 | phenylalanine [cytosol] + tyrosine [extracellular] <=> phenylalanine [extracellular] + tyrosine [cytosol] | several | - | SLC7A5 or ABCA1 | 14770309, 14770310
MAR05536 | phenylalanine [cytosol] + proline [extracellular] <=> phenylalanine [extracellular] + proline [cytosol] | several | - | SLC7A5 or ABCA1 | 14770309, 14770310
MAR05538 | phenylalanine [cytosol] + valine [extracellular] <=> phenylalanine [extracellular] + valine [cytosol] | several | - | SLC7A5 or ABCA1 | 14770309, 14770310
MAR05539 | phenylalanine [cytosol] + threonine [extracellular] <=> phenylalanine [extracellular] + threonine [cytosol] | several | - | SLC7A5 or ABCA1 | 14770309, 14770310
MAR05680 | Na+ [extracellular] + phenylalanine [extracellular] + serine [cytosol] => Na+ [cytosol] + phenylalanine [cytosol] + serine [extracellular] | several | - | SLC7A6 | 14770309, 14770310
MAR05523 | phenylalanine [cytosol] + tryptophan [extracellular] => phenylalanine [extracellular] + tryptophan [cytosol] | several | - | SLC7A5 | 14770309, 14770310 Closed in the default model.
MAR05682 | Na+ [extracellular] + phenylalanine [extracellular] + tryptophan [cytosol] => Na+ [cytosol] + phenylalanine [cytosol] + tryptophan [extracellular] | several | - | SLC7A6 | 14770309, 14770310
MAR05637 | Na+ [extracellular] + phenylalanine [cytosol] + serine [extracellular] => Na+ [cytosol] + phenylalanine [extracellular] + serine [cytosol] | several | - | SLC7A6 or SLC7A5 | 14770309, 14770310
MAR05683 | Na+ [extracellular] + phenylalanine [extracellular] + tyrosine [cytosol] => Na+ [cytosol] + phenylalanine [cytosol] + tyrosine [extracellular] | several | - | SLC7A6 | 14770309, 14770310
MAR05667 | Na+ [extracellular] + phenylalanine [cytosol] + tryptophan [extracellular] => Na+ [cytosol] + phenylalanine [extracellular] + tryptophan [cytosol] | several | - | SLC7A6 or SLC7A5 | 14770309, 14770310
MAR05686 | Na+ [extracellular] + phenylalanine [extracellular] + proline [cytosol] => Na+ [cytosol] + phenylalanine [cytosol] + proline [extracellular] | several | - | SLC7A6 | 14770309, 14770310
MAR05698 | Na+ [extracellular] + phenylalanine [cytosol] + tyrosine [extracellular] => Na+ [cytosol] + phenylalanine [extracellular] + tyrosine [cytosol] | several | - | SLC7A6 | 14770309, 14770310
MAR05688 | Na+ [extracellular] + phenylalanine [extracellular] + valine [cytosol] => Na+ [cytosol] + phenylalanine [cytosol] + valine [extracellular] | several | - | SLC7A6 | 14770309, 14770310
MAR05743 | Na+ [extracellular] + phenylalanine [cytosol] + proline [extracellular] => Na+ [cytosol] + phenylalanine [extracellular] + proline [cytosol] | several | - | SLC7A6 | 14770309, 14770310
MAR05689 | Na+ [extracellular] + phenylalanine [extracellular] + threonine [cytosol] => Na+ [cytosol] + phenylalanine [cytosol] + threonine [extracellular] | several | - | SLC7A6 | 14770309, 14770310
MAR05773 | Na+ [extracellular] + phenylalanine [cytosol] + valine [extracellular] => Na+ [cytosol] + phenylalanine [extracellular] + valine [cytosol] | several | - | SLC7A6 | 14770309, 14770310
Transport of L-Phenylalanine by Atb0 Transporter | chloride [extracellular] + 2 Na+ [extracellular] + phenylalanine [extracellular] => chloride [cytosol] + 2 Na+ [cytosol] + phenylalanine [cytosol] | several | - | SLC6A14 | 18195088 Closed in the default model.
MAR05788 | Na+ [extracellular] + phenylalanine [cytosol] + threonine [extracellular] => Na+ [cytosol] + phenylalanine [extracellular] + threonine [cytosol] | several | - | SLC7A6 | 14770309, 14770310
Phenylalanine Transport by B0At3 | chloride [extracellular] + Na+ [extracellular] + phenylalanine [extracellular] => chloride [cytosol] + Na+ [cytosol] + phenylalanine [cytosol] | several | - | CLTRN and SLC6A18 | - Closed in the default model.
MAR05913 | lysine [extracellular] + phenylalanine [cytosol] => lysine [cytosol] + phenylalanine [extracellular] | several | - | SLC7A9 and SLC7A6 and SLC3A1 | 14770309, 14770310
MAR05877 | lysine [cytosol] + Na+ [extracellular] + proline [extracellular] => lysine [extracellular] + Na+ [cytosol] + proline [cytosol] | several | - | SLC7A6 | 14770309, 14770310
MAR05914 | lysine [extracellular] + tyrosine [cytosol] => lysine [cytosol] + tyrosine [extracellular] | several | - | SLC7A9 and SLC7A6 and SLC3A1 | 14770309, 14770310
MAR05887 | lysine [cytosol] + Na+ [extracellular] + valine [extracellular] => lysine [extracellular] + Na+ [cytosol] + valine [cytosol] | several | - | SLC7A6 | 14770309, 14770310
MAR05916 | leucine [cytosol] + lysine [extracellular] => leucine [extracellular] + lysine [cytosol] | several | - | SLC7A9 and SLC7A6 and SLC3A1 | 14770309, 14770310
MAR05892 | lysine [cytosol] + Na+ [extracellular] + threonine [extracellular] => lysine [extracellular] + Na+ [cytosol] + threonine [cytosol] | several | - | SLC7A6 | 14770309, 14770310
MAR05917 | lysine [extracellular] + proline [cytosol] => lysine [cytosol] + proline [extracellular] | several | - | SLC7A9 and SLC7A6 and SLC3A1 | 14770309, 14770310
MAR05902 | isoleucine [extracellular] + lysine [cytosol] + Na+ [extracellular] => isoleucine [cytosol] + lysine [extracellular] + Na+ [cytosol] | several | - | SLC7A6 | 14770309, 14770310
MAR05751 | isoleucine [cytosol] + Na+ [extracellular] + proline [extracellular] => isoleucine [extracellular] + Na+ [cytosol] + proline [cytosol] | several | - | SLC7A6 | 14770309, 14770310
MAR05904 | isoleucine [extracellular] + Na+ [extracellular] + ornithine [cytosol] => isoleucine [cytosol] + Na+ [cytosol] + ornithine [extracellular] | several | - | SLC7A6 | 14770309, 14770310
MAR05781 | isoleucine [cytosol] + Na+ [extracellular] + valine [extracellular] => isoleucine [extracellular] + Na+ [cytosol] + valine [cytosol] | several | - | SLC7A6 | 14770309, 14770310
MAR09594 | chloride [extracellular] + isoleucine [extracellular] + 2 Na+ [extracellular] => chloride [cytosol] + isoleucine [cytosol] + 2 Na+ [cytosol] | several | - | SLC6A9 or SLC6A14 | - Closed in the default model.
MAR05796 | isoleucine [cytosol] + Na+ [extracellular] + threonine [extracellular] => isoleucine [extracellular] + Na+ [cytosol] + threonine [cytosol] | several | - | SLC7A6 | 14770309, 14770310
Iso-Leucine Transport by B0At3 | chloride [extracellular] + isoleucine [extracellular] + Na+ [extracellular] => chloride [cytosol] + isoleucine [cytosol] + Na+ [cytosol] | several | - | CLTRN and SLC6A18 | - Closed in the default model.
MAR05922 | isoleucine [cytosol] + lysine [extracellular] => isoleucine [extracellular] + lysine [cytosol] | several | - | SLC7A9 and SLC7A6 and SLC3A1 | 14770309, 14770310
MAR06302 | lysine [cytosol] + ornithine [mitochondria] + H+ [inner mitochondria] => H+ [mitochondria] + lysine [mitochondria] + ornithine [cytosol] | several | - | SLC25A15 or SLC25A2 | 14598172 Closed in the default model.
MAR06301 | lysine [mitochondria] + ornithine [cytosol] + H+ [inner mitochondria] => H+ [mitochondria] + lysine [cytosol] + ornithine [mitochondria] | several | - | SLC25A15 or SLC25A2 | 14598172 Closed in the default model.
MAR08016 | lysine [cytosol] => lysine [peroxisome] | several | - | - | -
MAR08918 | lysine [cytosol] => lysine [nucleus] | several | - | - | - Closed in the default model.
MAR06321 | H+ [cytosol] + lysine [mitochondria] => H+ [mitochondria] + lysine [cytosol] | several | - | SLC25A15 or SLC25A2 | 14598172, 8132483 Closed in the default model.
MAR05879 | Na+ [extracellular] + ornithine [cytosol] + proline [extracellular] => Na+ [cytosol] + ornithine [extracellular] + proline [cytosol] | several | - | SLC7A6 | 14770309, 14770310
MAR05943 | methionine [cytosol] + ornithine [extracellular] => methionine [extracellular] + ornithine [cytosol] | several | - | SLC7A9 and SLC7A6 and SLC3A1 | 14770309, 14770310
MAR05889 | Na+ [extracellular] + ornithine [cytosol] + valine [extracellular] => Na+ [cytosol] + ornithine [extracellular] + valine [cytosol] | several | - | SLC7A6 | 14770309, 14770310
MAR05944 | ornithine [extracellular] + tryptophan [cytosol] => ornithine [cytosol] + tryptophan [extracellular] | several | - | SLC7A9 and SLC7A6 and SLC3A1 | 14770309, 14770310
MAR05894 | Na+ [extracellular] + ornithine [cytosol] + threonine [extracellular] => Na+ [cytosol] + ornithine [extracellular] + threonine [cytosol] | several | - | SLC7A6 | 14770309, 14770310
MAR05945 | ornithine [extracellular] + phenylalanine [cytosol] => ornithine [cytosol] + phenylalanine [extracellular] | several | - | SLC7A9 and SLC7A6 and SLC3A1 | 14770309, 14770310
MAR05946 | ornithine [extracellular] + tyrosine [cytosol] => ornithine [cytosol] + tyrosine [extracellular] | several | - | SLC7A9 and SLC7A6 and SLC3A1 | 14770309, 14770310
MAR05503 | serine [cytosol] + tyrosine [extracellular] => serine [extracellular] + tyrosine [cytosol] | several | - | SLC7A5 | 14770309, 14770310 Closed in the default model.
MAR05079 | serine [extracellular] => serine [cytosol] | several | - | (SLC7A8 and SLC3A2) or SLC7A2 or SLC7A5 or SLC36A1 or SLC7A10 or SLC7A1 or SLC43A1 or SLC7A7 or SLC7A3 or SLC43A2 | 12930836, 16288981, 911815, 10049700, 10574970, 11389679, 11557028, 11564694, 12824232, 14574404 Closed in the default model.
MAR05501 | serine [cytosol] + tryptophan [extracellular] => serine [extracellular] + tryptophan [cytosol] | several | - | SLC7A5 | 14770309, 14770310 Closed in the default model.
MAR05506 | proline [cytosol] + serine [extracellular] => proline [extracellular] + serine [cytosol] | several | - | SLC7A5 | 14770309, 14770310 Closed in the default model.
MAR05322 | Na+ [extracellular] + proline [extracellular] => Na+ [cytosol] + proline [cytosol] | several | - | SLC6A7 or SLC6A15 or SLC38A1 or SLC38A2 or SLC38A4 or SLC6A20 | 12845534, 10823827, 11452978, 15632147 Closed in the default model.
MAR05087 | proline [cytosol] => proline [extracellular] | several | - | SLC7A2 or SLC7A8 or SLC7A5 or SLC36A1 or SLC7A1 or SLC43A1 or SLC7A7 or SLC7A3 or SLC43A2 | 12930836, 16288981, 911815, 10049700, 10574970, 11389679, 11557028, 11564694, 12824232, 14574404 Closed in the default model.
MAR05527 | proline [cytosol] + tryptophan [extracellular] <=> proline [extracellular] + tryptophan [cytosol] | several | - | SLC7A5 or ABCA1 | 14770309, 14770310
MAR05740 | Na+ [extracellular] + proline [extracellular] + serine [cytosol] => Na+ [cytosol] + proline [cytosol] + serine [extracellular] | several | - | SLC7A6 | 14770309, 14770310
MAR05544 | proline [cytosol] + tyrosine [extracellular] => proline [extracellular] + tyrosine [cytosol] | several | - | SLC7A5 | 14770309, 14770310 Closed in the default model.
MAR05741 | methionine [cytosol] + Na+ [extracellular] + proline [extracellular] => methionine [extracellular] + Na+ [cytosol] + proline [cytosol] | several | - | SLC7A6 | 14770309, 14770310
MAR05564 | proline [cytosol] + valine [extracellular] => proline [extracellular] + valine [cytosol] | several | - | SLC7A5 | 14770309, 14770310 Closed in the default model.
MAR05742 | Na+ [extracellular] + proline [extracellular] + tryptophan [cytosol] => Na+ [cytosol] + proline [cytosol] + tryptophan [extracellular] | several | - | SLC7A6 | 14770309, 14770310
MAR05565 | proline [cytosol] + threonine [extracellular] => proline [extracellular] + threonine [cytosol] | several | - | SLC7A5 | 14770309, 14770310 Closed in the default model.
MAR05744 | Na+ [extracellular] + proline [extracellular] + tyrosine [cytosol] => Na+ [cytosol] + proline [cytosol] + tyrosine [extracellular] | several | - | SLC7A6 | 14770309, 14770310
MAR05641 | Na+ [extracellular] + proline [cytosol] + serine [extracellular] => Na+ [cytosol] + proline [extracellular] + serine [cytosol] | several | - | SLC7A6 or SLC7A5 | 14770309, 14770310
MAR05748 | Na+ [extracellular] + proline [extracellular] + valine [cytosol] => Na+ [cytosol] + proline [cytosol] + valine [extracellular] | several | - | SLC7A6 | 14770309, 14770310
MAR05671 | Na+ [extracellular] + proline [cytosol] + tryptophan [extracellular] => Na+ [cytosol] + proline [extracellular] + tryptophan [cytosol] | several | - | SLC7A6 or SLC7A5 | 14770309, 14770310
MAR05749 | Na+ [extracellular] + proline [extracellular] + threonine [cytosol] => Na+ [cytosol] + proline [cytosol] + threonine [extracellular] | several | - | SLC7A6 | 14770309, 14770310
MAR05701 | Na+ [extracellular] + proline [cytosol] + tyrosine [extracellular] => Na+ [cytosol] + proline [extracellular] + tyrosine [cytosol] | several | - | SLC7A6 | 14770309, 14770310
MAR05750 | homoserine [cytosol] + Na+ [extracellular] + proline [extracellular] => homoserine [extracellular] + Na+ [cytosol] + proline [cytosol] | several | - | SLC7A6 | 14770309, 14770310
MAR06379 | homoserine [extracellular] + Na+ [extracellular] => homoserine [cytosol] + Na+ [cytosol] | several | - | SLC7A2 or SLC7A1 or SLC7A3 | 12845534, 10823827, 11452978, 15632147 Closed in the default model.
MAR05780 | homoserine [cytosol] + Na+ [extracellular] + valine [extracellular] => homoserine [extracellular] + Na+ [cytosol] + valine [cytosol] | several | - | SLC7A6 | 14770309, 14770310
MAR06383 | H+ [cytosol] + homoserine [extracellular] + Na+ [extracellular] => H+ [extracellular] + homoserine [cytosol] + Na+ [cytosol] | several | - | SLC7A2 or SLC7A1 or SLC7A3 | 12845534 Closed in the default model.
MAR05795 | homoserine [cytosol] + Na+ [extracellular] + threonine [extracellular] => homoserine [extracellular] + Na+ [cytosol] + threonine [cytosol] | several | - | SLC7A6 | 14770309, 14770310
MAR05530 | threonine [cytosol] + tryptophan [extracellular] <=> threonine [extracellular] + tryptophan [cytosol] | several | - | SLC7A5 or ABCA1 | 14770309, 14770310
MAR05091 | threonine [extracellular] => threonine [cytosol] | several | - | (SLC7A8 and SLC3A2) or SLC7A2 or SLC7A5 or SLC36A1 or SLC7A10 or SLC7A1 or SLC43A1 or SLC7A7 or SLC7A3 or SLC43A2 | 12930836, 16288981, 911815, 10049700, 10574970, 11389679, 11557028, 11564694, 12824232, 14574404 Closed in the default model.
MAR05547 | threonine [cytosol] + tyrosine [extracellular] => threonine [extracellular] + tyrosine [cytosol] | several | - | SLC7A5 or SLC4A5 | 14770309, 14770310 Closed in the default model.
MAR05326 | Na+ [extracellular] + threonine [extracellular] => Na+ [cytosol] + threonine [cytosol] | several | - | SLC6A15 or SLC38A1 or SLC38A2 or SLC38A4 or SLC6A14 | 12845534, 10823827, 11452978, 15632147 Closed in the default model.
MAR05572 | threonine [cytosol] + valine [extracellular] => threonine [extracellular] + valine [cytosol] | several | - | SLC7A5 | 14770309, 14770310 Closed in the default model.
MAR05509 | serine [cytosol] + threonine [extracellular] => serine [extracellular] + threonine [cytosol] | several | - | SLC7A5 | 14770309, 14770310 Closed in the default model.
MAR05636 | Na+ [extracellular] + serine [extracellular] + tryptophan [cytosol] => Na+ [cytosol] + serine [cytosol] + tryptophan [extracellular] | several | - | SLC7A6 or SLC7A5 | 14770309, 14770310
MAR05508 | serine [cytosol] + valine [extracellular] => serine [extracellular] + valine [cytosol] | several | - | SLC7A5 | 14770309, 14770310 Closed in the default model.
MAR05638 | Na+ [extracellular] + serine [extracellular] + tyrosine [cytosol] => Na+ [cytosol] + serine [cytosol] + tyrosine [extracellular] | several | - | SLC7A6 or SLC7A5 | 14770309, 14770310
MAR05665 | Na+ [extracellular] + serine [cytosol] + tryptophan [extracellular] => Na+ [cytosol] + serine [extracellular] + tryptophan [cytosol] | several | - | SLC7A6 or SLC7A5 | 14770309, 14770310
MAR05643 | Na+ [extracellular] + serine [extracellular] + valine [cytosol] => Na+ [cytosol] + serine [cytosol] + valine [extracellular] | several | - | SLC7A6 or SLC7A5 | 14770309, 14770310
MAR05695 | Na+ [extracellular] + serine [cytosol] + tyrosine [extracellular] => Na+ [cytosol] + serine [extracellular] + tyrosine [cytosol] | several | - | SLC7A6 | 14770309, 14770310
MAR05644 | Na+ [extracellular] + serine [extracellular] + threonine [cytosol] => Na+ [cytosol] + serine [cytosol] + threonine [extracellular] | several | - | SLC7A6 or SLC1A5 or SLC1A4 | 14770309, 14770310
MAR05770 | Na+ [extracellular] + serine [cytosol] + valine [extracellular] => Na+ [cytosol] + serine [extracellular] + valine [cytosol] | several | - | SLC7A6 | 14770309, 14770310
MAR06374 | H+ [extracellular] + serine [extracellular] => H+ [cytosol] + serine [cytosol] | several | - | SLC36A1 or SLC36A4 or SLC36A3 or SLC36A2 | 12748860 Closed in the default model.
MAR05785 | Na+ [extracellular] + serine [cytosol] + threonine [extracellular] => Na+ [cytosol] + serine [extracellular] + threonine [cytosol] | several | - | SLC7A6 or SLC1A5 or SLC1A4 | 14770309, 14770310
MAR06375 | Na+ [extracellular] + serine [extracellular] => Na+ [cytosol] + serine [cytosol] | several | - | SLC6A15 or SLC38A1 or SLC38A2 or SLC38A4 or SLC6A19 or SLC6A14 | 12845534, 10823827, 11452978, 15632147 Closed in the default model.
MAR08687 | cystine [extracellular] + serine [cytosol] => cystine [cytosol] + serine [extracellular] | several | - | SLC7A9 and SLC7A6 and SLC3A1 | -
MAR06381 | H+ [cytosol] + Na+ [extracellular] + serine [extracellular] => H+ [extracellular] + Na+ [cytosol] + serine [cytosol] | several | - | SLC38A5 or SLC38A1 or SLC38A2 or SLC38A4 or SLC6A14 | 12845534 Closed in the default model.
MAR05114 | serine [cytosol] => serine [mitochondria] | several | - | SFXN1 or SFXN3 | 30442778
MAR04468 | serine [cytosol] => serine [peroxisome] | several | - | - | - Closed in the default model.
MAR08735 | H+ [cytosol] + 2 Na+ [extracellular] + serine [extracellular] => H+ [extracellular] + 2 Na+ [cytosol] + serine [cytosol] | several | - | SLC38A5 | - Closed in the default model.
MAR09600 | chloride [extracellular] + 2 Na+ [extracellular] + serine [extracellular] => chloride [cytosol] + 2 Na+ [cytosol] + serine [cytosol] | several | - | SLC6A9 or SLC6A14 | - Closed in the default model.
Serine Transport by B0At3 | chloride [extracellular] + Na+ [extracellular] + serine [extracellular] => chloride [cytosol] + Na+ [cytosol] + serine [cytosol] | several | - | CLTRN and SLC6A18 | - Closed in the default model.
MAR05674 | Na+ [extracellular] + threonine [cytosol] + tryptophan [extracellular] => Na+ [cytosol] + threonine [extracellular] + tryptophan [cytosol] | several | - | SLC7A6 or SLC7A5 | 14770309, 14770310
MAR05786 | methionine [cytosol] + Na+ [extracellular] + threonine [extracellular] => methionine [extracellular] + Na+ [cytosol] + threonine [cytosol] | several | - | SLC7A6 | 14770309, 14770310
MAR05704 | Na+ [extracellular] + threonine [cytosol] + tyrosine [extracellular] => Na+ [cytosol] + threonine [extracellular] + tyrosine [cytosol] | several | - | SLC7A6 | 14770309, 14770310
MAR05787 | Na+ [extracellular] + threonine [extracellular] + tryptophan [cytosol] => Na+ [cytosol] + threonine [cytosol] + tryptophan [extracellular] | several | - | SLC7A6 | 14770309, 14770310
MAR05779 | Na+ [extracellular] + threonine [cytosol] + valine [extracellular] => Na+ [cytosol] + threonine [extracellular] + valine [cytosol] | several | - | SLC7A6 | 14770309, 14770310
MAR05789 | Na+ [extracellular] + threonine [extracellular] + tyrosine [cytosol] => Na+ [cytosol] + threonine [cytosol] + tyrosine [extracellular] | several | - | SLC7A6 | 14770309, 14770310
MAR05920 | lysine [extracellular] + threonine [cytosol] => lysine [cytosol] + threonine [extracellular] | several | - | SLC7A9 and SLC7A6 and SLC3A1 | 14770309, 14770310
MAR05791 | leucine [cytosol] + Na+ [extracellular] + threonine [extracellular] => leucine [extracellular] + Na+ [cytosol] + threonine [cytosol] | several | - | SLC7A6 | 14770309, 14770310
MAR05952 | ornithine [extracellular] + threonine [cytosol] => ornithine [cytosol] + threonine [extracellular] | several | - | SLC7A9 and SLC7A6 and SLC3A1 | 14770309, 14770310
MAR05792 | Na+ [extracellular] + proline [cytosol] + threonine [extracellular] => Na+ [cytosol] + proline [extracellular] + threonine [cytosol] | several | - | SLC7A6 | 14770309, 14770310
MAR06373 | H+ [extracellular] + proline [extracellular] => H+ [cytosol] + proline [cytosol] | several | - | SLC36A1 or SLC36A4 or SLC36A3 or SLC36A2 | 12748860 Closed in the default model.
MAR05777 | Na+ [extracellular] + proline [cytosol] + valine [extracellular] => Na+ [cytosol] + proline [extracellular] + valine [cytosol] | several | - | SLC7A6 | 14770309, 14770310
MAR08938 | 2 Na+ [extracellular] + proline [extracellular] => 2 Na+ [cytosol] + proline [cytosol] | several | - | SLC6A7 | - Closed in the default model.
MAR05949 | ornithine [extracellular] + proline [cytosol] => ornithine [cytosol] + proline [extracellular] | several | - | SLC7A9 and SLC7A6 and SLC3A1 | 14770309, 14770310
MAR09617 | chloride [extracellular] + Na+ [extracellular] + proline [extracellular] => chloride [cytosol] + Na+ [cytosol] + proline [cytosol] | several | - | SLC6A7 | - Closed in the default model.
MAR04963 | glutamate [mitochondria] + proline [cytosol] => glutamate [cytosol] + proline [mitochondria] | several | - | - | 11004451, 8898903 Closed in the default model.
MAR04931 | cystine [extracellular] + glutamate [cytosol] => cystine [cytosol] + glutamate [extracellular] | several | - | SLC7A11 and SLC3A2 | 14770309, 14770310
MAR04932 | glutamate [extracellular] + H+ [extracellular] + K+ [cytosol] + 3 Na+ [extracellular] => glutamate [cytosol] + H+ [cytosol] + K+ [extracellular] + 3 Na+ [cytosol] | several | - | SLC1A3 or SLC1A6 or SLC1A1 or SLC1A2 or SLC1A7 | 14530974 Closed in the default model.
MAR05332 | ATP [cytosol] + glutamate [cytosol] + H2O [cytosol] => ADP [cytosol] + glutamate [extracellular] + H+ [cytosol] + Pi [cytosol] | several | - | SLC17A6 or SLC17A7 or SLC17A8 | - Closed in the default model.
MAR05330 | glutamate [extracellular] + Na+ [extracellular] => glutamate [cytosol] + Na+ [cytosol] | several | - | SLC1A3 or SLC1A6 or SLC1A1 or SLC1A2 or SLC1A7 or SLC6A19 or SLC25A20 | 10823827 Closed in the default model.
MAR03825 | aspartate [mitochondria] + glutamate [cytosol] + H+ [inner mitochondria] => aspartate [cytosol] + glutamate [mitochondria] + H+ [mitochondria] | several | - | SLC25A13 or SLC25A12 | 14598172, 18406340 Closed in the default model.
MAR09737 | aspartate [cytosol] => aspartate [extracellular] | several | - | - | - Closed in the default model.
MAR05328 | aspartate [extracellular] + Na+ [extracellular] => aspartate [cytosol] + Na+ [cytosol] | several | - | SLC1A3 or SLC1A6 or SLC1A1 or SLC1A2 or SLC25A20 | 10823827 Closed in the default model.
MAR03863 | 3-sulfinoalanine [cytosol] + aspartate [mitochondria] <=> 3-sulfinoalanine [mitochondria] + aspartate [cytosol] | several | - | SLC25A13 or SLC25A12 | -
MAR03864 | 3-sulfinoalanine [mitochondria] + glutamate [cytosol] + H+ [inner mitochondria] => 3-sulfinoalanine [cytosol] + glutamate [mitochondria] + H+ [mitochondria] | several | - | SLC25A13 or SLC25A12 | - Closed in the default model.
MAR05447 | aspartate [extracellular] + H+ [extracellular] + K+ [cytosol] + 3 Na+ [extracellular] => aspartate [cytosol] + H+ [cytosol] + K+ [extracellular] + 3 Na+ [cytosol] | several | - | SLC1A3 or SLC1A6 or SLC1A1 or SLC1A2 or SLC1A7 | 14530974 Closed in the default model.
Aspartate Intake by System Asct-1 Transporter | aspartate [extracellular] + Na+ [extracellular] + proline [cytosol] => aspartate [cytosol] + Na+ [cytosol] + proline [extracellular] | several | - | SLC1A4 | 14502423, 11824937
Transport of L-Proline by the Apical Imino Amino Acid Transporters | chloride [extracellular] + 2 Na+ [extracellular] + proline [extracellular] => chloride [cytosol] + 2 Na+ [cytosol] + proline [cytosol] | several | - | CLTRN and SLC6A20 | 19657969, 15632147, 18195088, 18400692 Closed in the default model.
MAR05125 | proline [cytosol] + H+ [inner mitochondria] => H+ [mitochondria] + proline [mitochondria] | several | - | - | 11004451 Closed in the default model.
MAR05126 | proline [mitochondria] + H+ [inner mitochondria] => H+ [mitochondria] + proline [cytosol] | several | - | - | - Closed in the default model.
Transport of L-Proline   via Proton Symport, Reversible, Lysosomal | H+ [lysosome] + proline [lysosome] <=> H+ [cytosol] + proline [cytosol] | several | 1.14.11.2 | SLC36A1 | 11390972, 11959859
Transport of L-Proline, Mitochondrial | proline [cytosol] => proline [mitochondria] | several | 1.5.99.8 | - | - Closed in the default model.
Hydrolysis of Glycylproline | H2O + L-Prolinylglycine <=> glycine + proline | cytosol | - | PEPD | 15552267
MAR07737 | ATP [cytosol] + 3 glycine [cytosol] + H2O [cytosol] => ADP [cytosol] + 3 glycine [extracellular] + H+ [cytosol] + Pi [cytosol] | several | - | SLC32A1 | - Closed in the default model.
MAR05124 | glycine [cytosol] <=> glycine [mitochondria] | several | - | SLC25A38 | 27476175
MAR03848 | glycine [cytosol] <=> glycine [peroxisome] | several | - | - | -
Transport of Glycine   via Proton Symport, Reversible, Lysosomal | glycine [lysosome] + H+ [lysosome] <=> glycine [cytosol] + H+ [cytosol] | several | 2.7.1.31 | SLC36A1 | 11390972, 11959859